A KEGG organism pathway
Organism: Alteromonas mediterranea U4 (Prokaryotes > Bacteria > other Gammaproteobacteria > Alteromonas)
The steps and any description are KEGG's general ones. This genome's genes are matched to them by orthology.

Interactions and regulation (reference wiring, genes placed by orthology):
- Key: -> activation, -| inhibition, => induced expression, =| repressed expression, --- binding, -+- dissociation, ..> indirect effect, -/- lost interaction, ... state change.
- I607_01780 [cheA]/I607_01820 [cheA]/I607_05155 [cheA] -> I607_01775 [cheY] group (I607_01775 [cheY], I607_01815 [cheY], I607_05145 [cheY], I607_06110 [cheY]); I607_01805 [cheB]/I607_01850 [cheB]/I607_05160 [cheB]; I607_04885 [cheV]/I607_13180 [cheV] (phosphorylation)
- I607_01805 [cheB]/I607_01850 [cheB]/I607_05160 [cheB] -> I607_00865 [mcp] group (I607_00865 [mcp], I607_01770 [mcp], I607_01790 [mcp], I607_01810 [mcp], I607_01830 [mcp], I607_01835 [mcp], I607_02060 [mcp], I607_03235 [mcp], I607_03345 [mcp], I607_03565 [mcp], I607_11685 [mcp], I607_12920 [mcp], I607_15680 [mcp]); I607_09790 [aer]/I607_17875 [aer] (demethylation, inhibition)
- I607_09790 [aer]/I607_17875 [aer] -> the complex of I607_01785 [cheW] group (I607_01785 [cheW], I607_01825 [cheW], I607_05170 [cheW], I607_05175 [cheW]) + I607_01780 [cheA]/I607_01820 [cheA]/I607_05155 [cheA]
- I607_00865 [mcp] group -> the complex of I607_01785 [cheW] group + I607_01780 [cheA]/I607_01820 [cheA]/I607_05155 [cheA]
- I607_01775 [cheY] group ..> the complex of fliN + fliM + fliG
- I607_01775 [cheY] group -+- I607_15915 [cheC]
- I607_15915 [cheC] --- I607_01800 [cheD]/I607_01845 [cheD]
- I607_01800 [cheD]/I607_01845 [cheD] -> I607_00865 [mcp] group; I607_09790 [aer]/I607_17875 [aer]
- the complex of fliN + fliM + fliG ..> the complex of I607_12530 [motA] + motB
- I607_01795 [cheR]/I607_01840 [cheR]/I607_04890 [cheR] -> I607_00865 [mcp] group; I607_09790 [aer]/I607_17875 [aer] (methylation, inhibition)
- I607_05150 [cheZ] -| I607_01775 [cheY] group (dephosphorylation)
- I607_17790 [cheX] -| I607_01775 [cheY] group (dephosphorylation)
- fliN -| I607_01775 [cheY] group (dephosphorylation)

Genes:
- I607_00865: methyl-accepting chemotaxis protein [K03406]
- I607_01770: methyl-accepting chemotaxis protein [K03406]
- I607_01790: Pas/Pac sensor containing methyl-accepting chemotaxis sensory transducer [K03406]
- I607_01810: methyl-accepting chemotaxis protein [K03406]
- I607_01830: methyl-accepting chemotaxis sensory transducer with Pas/Pac sensor [K03406]
- I607_01835: methyl-accepting chemotaxis sensory transducer with Pas/Pac sensor [K03406]
- I607_02060: methyl-accepting chemotaxis protein [K03406]
- I607_03235: chemotaxis transducer [K03406]
- I607_03345: methyl-accepting chemotaxis protein [K03406]
- I607_03565: methyl-accepting chemotaxis protein [K03406]
- I607_11685: methyl-accepting chemotaxis protein [K03406]
- I607_12920: methyl-accepting chemotaxis protein [K03406]
- I607_15680: methyl-accepting chemotaxis sensory transducer with Pas/Pac sensor [K03406]
- I607_09790: aerotaxis sensory transducer [K03776]
- I607_17875: methyl-accepting chemotaxis protein [K03776]
- I607_01780: two-component sensor CheA [K03407; EC 2.7.13.3]
- I607_01820: two-component sensor (CheA) [K03407; EC 2.7.13.3]
- I607_05155: chemotaxis protein cheA [K03407; EC 2.7.13.3]
- I607_01785: CheW protein [K03408]
- I607_01825: CheW protein [K03408]
- I607_05170: CheW protein [K03408]
- I607_05175: chemotaxis protein CheW [K03408]
- I607_01775: chemotaxis protein CheY [K03413]
- I607_01815: chemotaxis protein CheY [K03413]
- I607_05145: chemotaxis protein CheY [K03413]
- I607_06110: chemotaxis protein CheY/response regulator receiver domain-containing protein [K03413]
- I607_15915: chemotaxis protein CheC [K03410]
- I607_05150: chemotaxis protein cheZ [K03414]
- I607_17790: CheC-like protein [K03409]
- I607_01805: chemotaxis-specific methylesterase [K03412; EC 3.1.1.61, 3.5.1.44]
- I607_01850: chemotaxis-specific protein-glutamate methyltransferase [K03412; EC 3.1.1.61, 3.5.1.44]
- I607_05160: chemotaxis-specific protein-glutamate methyltransferase [K03412; EC 3.1.1.61, 3.5.1.44]
- I607_04885: chemotaxis protein [K03415]
- I607_13180: chemotaxis protein CheV [K03415]
- I607_01800: chemoreceptor glutamine deamidase CheD [K03411; EC 3.5.1.44]
- I607_01845: chemoreceptor glutamine deamidase CheD [K03411; EC 3.5.1.44]
- I607_01795: protein-glutamate O-methyltransferase [K00575; EC 2.1.1.80]
- I607_01840: protein-glutamate O-methyltransferase [K00575; EC 2.1.1.80]
- I607_04890: chemotaxis protein methyltransferase CheR [K00575; EC 2.1.1.80]
- fliG (I607_05060): flagellar motor switch protein G [K02410]
- fliM (I607_05090): flagellar motor switch protein FliM [K02416]
- fliN (I607_05095): flagellar motor switch protein [K02417]
- I607_12530: flagellar motor protein PomA [K02556]
- motB (I607_12525): flagellar motor protein MotB [K02557]

Name of this pathway: Bacterial chemotaxis - Alteromonas mediterranea U4
KEGG pathway amal02030
Class: Cellular Processes > Cell motility

Chemotaxis is the process by which cells sense chemical gradients in their environment and then move towards more favorable conditions. In chemotaxis, events at the receptors control autophosphorylation of the CheA histidine kinase, and the phosphohistidine is the substrate for the response regulator CheY, which catalyzes the transfer of the phosphoryl group to a conserved aspartate. The resulting CheY-P can interact with the switch mechanism in the motor. This interaction causes a change in behavior, such as in direction or speed of rotation of flagella.
